One subsystem of GCA_900200035.1 (dienerlab/2026_strain_course), a genome-scale metabolic model of an organism or community that the file does not name: 88 reactions and 17 genes.

reaction | equation | compartment | EC | gene rule | PMID
Trehalose-6-phosphate phosphohydrolase | H2O + Trehalose 6-phosphate -> Phosphate + TRHL | cytosol | 3.1.3.12 | FZTC01000020_1_182 | -
Dodecanoyl-[acyl-carrier protein]:malonyl-CoA C-acyltransferase(decarboxylating, oxoacyl- and enoyl-reducing) | H+ + NADH + (2E)-Dodecenoyl-[acp] -> NAD + Dodecanoyl-ACP | cytosol | 1.3.1.9 | FZTC01000017_1_367 or FZTC01000020_1_99 or FZTC01000034_1_26 | -
dodecanoyl-[acyl-carrier-protein]:malonyl-[acyl-carrier-protein] C-acyltransferase (decarboxylating) | H+ + Dodecanoyl-ACP + Malonyl-acyl-carrierprotein- -> CO2 + 3-oxotetradecanoyl-acp + ACP | cytosol | 2.3.1.179, 2.3.1.41 | FZTC01000012_1_165 or FZTC01000015_1_62 or FZTC01000015_1_66 or FZTC01000017_1_188 or FZTC01000017_1_192 or FZTC01000020_1_99 or FZTC01000022_1_248 or FZTC01000034_1_26 | -
(3R)-3-Hydroxytetradecanoyl-[acyl-carrier-protein]:NADP+ oxidoreductase | NADP + HMA <-> H+ + NADPH + 3-oxotetradecanoyl-acp | cytosol | 1.1.1.100 | FZTC01000017_1_190 or FZTC01000020_1_99 or FZTC01000034_1_26 or FZTC01000034_1_28 | -
acetyl-CoA:[acyl-carrier-protein] S-acetyltransferase | Acetyl-CoA + ACP <-> CoA + Acetyl-ACP | cytosol | 2.3.1.180 | FZTC01000017_1_188 or FZTC01000020_1_99 or FZTC01000034_1_26 | -
Acyl-[acyl-carrier-protein]:malonyl-[acyl-carrier-protein] C-acyltransferase (decarboxylating) | H+ + Malonyl-acyl-carrierprotein- + Acetyl-ACP -> CO2 + Acetoacetyl-ACP + ACP | cytosol | 2.3.1.179, 2.3.1.41 | FZTC01000012_1_165 or FZTC01000015_1_62 or FZTC01000015_1_66 or FZTC01000017_1_188 or FZTC01000017_1_192 or FZTC01000020_1_99 or FZTC01000022_1_248 or FZTC01000034_1_26 | -
(3R)-3-Hydroxybutanoyl-[acyl-carrier protein]:NADP+ oxidoreductase | NADP + (R)-3-Hydroxybutanoyl-[acyl-carrier protein] <-> H+ + NADPH + Acetoacetyl-ACP | cytosol | 1.1.1.100 | FZTC01000017_1_190 or FZTC01000020_1_99 or FZTC01000034_1_26 or FZTC01000034_1_28 | -
Malonyl-CoA:[acyl-carrier-protein] S-malonyltransferase | Malonyl-CoA + ACP -> CoA + Malonyl-acyl-carrierprotein- | cytosol | 2.3.1.39 | FZTC01000017_1_189 or FZTC01000020_1_99 or FZTC01000034_1_26 | -
Octanoyl-[acyl-carrier protein]:malonyl-[acyl-carrier-protein] C-acyltransferase (decarboxylating) | H+ + Octanoyl-ACP + Malonyl-acyl-carrierprotein- -> CO2 + 3-oxodecanoyl-acp + ACP | cytosol | 2.3.1.179, 2.3.1.41 | FZTC01000012_1_165 or FZTC01000015_1_62 or FZTC01000015_1_66 or FZTC01000017_1_188 or FZTC01000017_1_192 or FZTC01000020_1_99 or FZTC01000022_1_248 or FZTC01000034_1_26 | -
(3R)-3-Hydroxydecanoyl-[acyl-carrier-protein]:NADP+ oxidoreductase | H+ + NADPH + 3-oxodecanoyl-acp -> NADP + (R)-3-Hydroxydecanoyl-[acyl-carrier protein] | cytosol | 1.1.1.100 | FZTC01000017_1_190 or FZTC01000020_1_99 or FZTC01000034_1_26 or FZTC01000034_1_28 | -
(3R)-3-Hydroxybutanoyl-[acyl-carrier-protein] hydro-lyase | (R)-3-Hydroxydecanoyl-[acyl-carrier protein] <-> H2O + (2E)-Decenoyl-[acp] | cytosol | 4.2.1.59 | FZTC01000014_1_346 or FZTC01000015_1_914 or FZTC01000020_1_99 or FZTC01000034_1_26 | -
Decanoyl-[acyl-carrier protein]:malonyl-CoA C-acyltransferase(decarboxylating, oxoacyl- and enoyl-reducing) | H+ + NADH + (2E)-Decenoyl-[acp] -> NAD + Decanoyl-ACP | cytosol | 1.3.1.9 | FZTC01000017_1_367 or FZTC01000020_1_99 or FZTC01000034_1_26 | -
Decanoyl-[acyl-carrier protein]:malonyl-[acyl-carrier-protein] C-acyltransferase (decarboxylating) | H+ + Decanoyl-ACP + Malonyl-acyl-carrierprotein- -> CO2 + 3-oxododecanoyl-acp + ACP | cytosol | 2.3.1.179, 2.3.1.41 | FZTC01000012_1_165 or FZTC01000015_1_62 or FZTC01000015_1_66 or FZTC01000017_1_188 or FZTC01000017_1_192 or FZTC01000020_1_99 or FZTC01000022_1_248 or FZTC01000034_1_26 | -
(3R)-3-Hydroxydodecanoyl-[acyl-carrier-protein]:NADP+ oxidoreductase | NADP + D-3-Hydroxydodecanoyl-[acp] <-> H+ + NADPH + 3-oxododecanoyl-acp | cytosol | 1.1.1.100 | FZTC01000017_1_190 or FZTC01000020_1_99 or FZTC01000034_1_26 or FZTC01000034_1_28 | -
Tetradecanoyl-[acyl-carrier protein]:malonyl-[acyl-carrier-protein] C-acyltransferase (decarboxylating) | H+ + Myristoyl-ACP + Malonyl-acyl-carrierprotein- -> CO2 + 3-oxohexadecanoyl-acp + ACP | cytosol | 2.3.1.179, 2.3.1.41 | FZTC01000012_1_165 or FZTC01000015_1_62 or FZTC01000015_1_66 or FZTC01000017_1_188 or FZTC01000017_1_192 or FZTC01000020_1_99 or FZTC01000022_1_248 or FZTC01000034_1_26 | -
(3R)-3-Hydroxypalmitoyl-[acyl-carrier-protein]:NADP+ oxidoreductase | NADP + R-3-hydroxypalmitoyl-acyl-carrierprotein- <-> H+ + NADPH + 3-oxohexadecanoyl-acp | cytosol | 1.1.1.100 | FZTC01000017_1_190 or FZTC01000020_1_99 or FZTC01000034_1_26 or FZTC01000034_1_28 | -
butyryl-[acyl-carrier protein]:malonyl-[acyl-carrier-protein] C-acyltransferase (decarboxylating) | H+ + Butyryl-ACP + Malonyl-acyl-carrierprotein- -> CO2 + 3-Oxohexanoyl-[acp] + ACP | cytosol | 2.3.1.179, 2.3.1.41 | FZTC01000012_1_165 or FZTC01000015_1_62 or FZTC01000015_1_66 or FZTC01000017_1_188 or FZTC01000017_1_192 or FZTC01000020_1_99 or FZTC01000022_1_248 or FZTC01000034_1_26 | -
(3R)-3-Hydroxyhexanoyl-[acyl-carrier-protein]:NADP+ oxidoreductase | NADP + D-3-Hydroxyhexanoyl-[acp] <-> H+ + NADPH + 3-Oxohexanoyl-[acp] | cytosol | 1.1.1.100 | FZTC01000017_1_190 or FZTC01000020_1_99 or FZTC01000034_1_26 or FZTC01000034_1_28 | -
hexanoyl-[acyl-carrier protein]:malonyl-[acyl-carrier-protein] C-acyltransferase (decarboxylating) | H+ + Hexanoyl-ACP + Malonyl-acyl-carrierprotein- -> CO2 + 3-oxooctanoyl-acp + ACP | cytosol | 2.3.1.179, 2.3.1.41 | FZTC01000012_1_165 or FZTC01000015_1_62 or FZTC01000015_1_66 or FZTC01000017_1_188 or FZTC01000017_1_192 or FZTC01000020_1_99 or FZTC01000022_1_248 or FZTC01000034_1_26 | -
(3R)-3-Hydroxyoctanoyl-[acyl-carrier-protein]:NADP+ oxidoreductase | NADP + (R)-3-Hydroxyoctanoyl-[acyl-carrier protein] <-> H+ + NADPH + 3-oxooctanoyl-acp | cytosol | 1.1.1.100 | FZTC01000017_1_190 or FZTC01000020_1_99 or FZTC01000034_1_26 or FZTC01000034_1_28 | -
3-oxoacyl-[acyl-carrier-protein] synthase (n-C12:1) | H+ + Malonyl-acyl-carrierprotein- + cis-dec-3-enoyl-[acyl-carrier protein] -> CO2 + ACP + 3-oxo-cis-dodec-5-enoyl-[acyl-carrier protein] | cytosol | 2.3.1.179, 2.3.1.41 | FZTC01000012_1_165 or FZTC01000015_1_62 or FZTC01000015_1_66 or FZTC01000017_1_192 or FZTC01000022_1_248 | -
3-oxoacyl-[acyl-carrier-protein] reductase (n-C12:1) | H+ + NADPH + 3-oxo-cis-dodec-5-enoyl-[acyl-carrier protein] <-> NADP + (R)-3-hydroxy-cis-dodec-5-enoyl-[acyl-carrier protein] | cytosol | 1.1.1.100 | FZTC01000017_1_190 or FZTC01000034_1_28 | -
3-hydroxyacyl-[acyl-carrier-protein] dehydratase (n-C12:1) | (R)-3-hydroxy-cis-dodec-5-enoyl-[acyl-carrier protein] -> H2O + trans-3-cis-5-dodecenoyl-[acyl-carrier protein] | cytosol | 4.2.1.59 | FZTC01000014_1_346 or FZTC01000015_1_914 | -
enoyl-[acyl-carrier-protein] reductase (NADH) (n-C12:1) | H+ + NADH + trans-3-cis-5-dodecenoyl-[acyl-carrier protein] <-> NAD + cis-dodec-5-enoyl-[acyl-carrier protein] | cytosol | 1.3.1.9 | FZTC01000017_1_367 | -
3-oxoacyl-[acyl-carrier-protein] synthase (n-C14:1) | H+ + Malonyl-acyl-carrierprotein- + cis-dodec-5-enoyl-[acyl-carrier protein] -> CO2 + ACP + 3-oxo-cis-myristol-7-eoyl-[acyl-carrier protein] | cytosol | 2.3.1.179, 2.3.1.41 | FZTC01000012_1_165 or FZTC01000015_1_62 or FZTC01000015_1_66 or FZTC01000017_1_192 or FZTC01000022_1_248 | -
3-oxoacyl-[acyl-carrier-protein] reductase (n-C14:1) | H+ + NADPH + 3-oxo-cis-myristol-7-eoyl-[acyl-carrier protein] <-> NADP + (R)-3-hydroxy-cis-myristol-7-eoyl-[acyl-carrier protein] | cytosol | 1.1.1.100 | FZTC01000017_1_190 or FZTC01000034_1_28 | -
3-hydroxyacyl-[acyl-carrier-protein] dehydratase (n-C14:1) | (R)-3-hydroxy-cis-myristol-7-eoyl-[acyl-carrier protein] -> H2O + trans-3-cis-7-myristoleoyl-[acyl-carrier protein] | cytosol | 4.2.1.59 | FZTC01000014_1_346 or FZTC01000015_1_914 | -
enoyl-[acyl-carrier-protein] reductase (NADH) (n-C14:1) | H+ + NADH + trans-3-cis-7-myristoleoyl-[acyl-carrier protein] <-> NAD + Tetradecenoyl-ACP | cytosol | 1.3.1.9 | FZTC01000017_1_367 | -
3-oxoacyl-[acyl-carrier-protein] synthase (n-C16:1) | H+ + Malonyl-acyl-carrierprotein- + Tetradecenoyl-ACP -> CO2 + ACP + 3-oxo-cis-palm-9-eoyl-[acyl-carrier protein] | cytosol | 2.3.1.179, 2.3.1.41 | FZTC01000012_1_165 or FZTC01000015_1_62 or FZTC01000015_1_66 or FZTC01000017_1_192 or FZTC01000022_1_248 | -
3-oxoacyl-[acyl-carrier-protein] reductase (n-C16:1) | H+ + NADPH + 3-oxo-cis-palm-9-eoyl-[acyl-carrier protein] <-> NADP + (R)-3-hydroxy-cis-palm-9-eoyl-[acyl-carrier protein] | cytosol | 1.1.1.100 | FZTC01000017_1_190 or FZTC01000034_1_28 | -
3-hydroxyacyl-[acyl-carrier-protein] dehydratase (n-C16:1) | (R)-3-hydroxy-cis-palm-9-eoyl-[acyl-carrier protein] -> H2O + trans-3-cis-9-palmitoleoyl-[acyl-carrier protein] | cytosol | 4.2.1.59 | FZTC01000014_1_346 or FZTC01000015_1_914 | -
enoyl-[acyl-carrier-protein] reductase (NADH) (n-C16:1) | H+ + NADH + trans-3-cis-9-palmitoleoyl-[acyl-carrier protein] <-> NAD + Hexadecenoyl-ACP | cytosol | 1.3.1.9 | FZTC01000017_1_367 | -
3-oxoacyl-[acyl-carrier-protein] synthase (n-C18:1) | H+ + Malonyl-acyl-carrierprotein- + Hexadecenoyl-ACP -> CO2 + ACP + 3-oxo-cis-vacc-11-enoyl-[acyl-carrier protein] | cytosol | 2.3.1.179, 2.3.1.41 | FZTC01000012_1_165 or FZTC01000015_1_62 or FZTC01000015_1_66 or FZTC01000017_1_192 or FZTC01000022_1_248 | -
3-oxoacyl-[acyl-carrier-protein] reductase (n-C18:1) | H+ + NADPH + 3-oxo-cis-vacc-11-enoyl-[acyl-carrier protein] <-> NADP + (R)-3-hydroxy-cis-vacc-11-enoyl-[acyl-carrier protein] | cytosol | 1.1.1.100 | FZTC01000017_1_190 or FZTC01000034_1_28 | -
3-hydroxyacyl-[acyl-carrier-protein] dehydratase (n-C18:1) | (R)-3-hydroxy-cis-vacc-11-enoyl-[acyl-carrier protein] -> H2O + trans-3-cis-11-vacceoyl-[acyl-carrier protein] | cytosol | 4.2.1.59 | FZTC01000014_1_346 or FZTC01000015_1_914 | -
enoyl-[acyl-carrier-protein] reductase (NADH) (n-C18:1) | H+ + NADH + trans-3-cis-11-vacceoyl-[acyl-carrier protein] <-> NAD + Octadecenoyl-ACP | cytosol | 1.3.1.9 | FZTC01000017_1_367 | -
3-oxoacyl-[acyl-carrier-protein] synthase (n-C18:0) | H+ + Malonyl-acyl-carrierprotein- + Palmitoyl-ACP -> CO2 + ACP + 3-Oxooctadecanoyl-[acyl-carrier protein] | cytosol | 2.3.1.179, 2.3.1.41 | FZTC01000012_1_165 or FZTC01000015_1_62 or FZTC01000015_1_66 or FZTC01000017_1_192 or FZTC01000022_1_248 | -
3-oxoacyl-[acyl-carrier-protein] reductase (n-C18:0) | H+ + NADPH + 3-Oxooctadecanoyl-[acyl-carrier protein] <-> NADP + R-3-Hydroxyoctadecanoyl-acyl-carrierprotein- | cytosol | 1.1.1.100 | FZTC01000017_1_190 or FZTC01000034_1_28 | -
3-hydroxyacyl-[acyl-carrier-protein] dehydratase (n-C18:0) | R-3-Hydroxyoctadecanoyl-acyl-carrierprotein- -> H2O + trans-octadec-2-enoyl-[acyl-carrier protein] | cytosol | 4.2.1.59 | FZTC01000014_1_346 or FZTC01000015_1_914 | -
b-ketoacyl synthetase (Iso-C14:0) | 12 H+ + 8 NADPH + 4 Malonyl-acyl-carrierprotein- + Iso-C6:0 ACP -> 4 H2O + 4 CO2 + 8 NADP + 4 ACP + Iso-C14:0 ACP | cytosol | 2.3.1.179, 2.3.1.41 | FZTC01000012_1_165 or FZTC01000015_1_62 or FZTC01000015_1_66 or FZTC01000017_1_192 or FZTC01000022_1_248 | -
b-ketoacyl synthetase (Iso-C15:0) | 12 H+ + 8 NADPH + 4 Malonyl-acyl-carrierprotein- + Iso-C7:0 ACP -> 4 H2O + 4 CO2 + 8 NADP + 4 ACP + iso-C15:0 ACP | cytosol | 2.3.1.179, 2.3.1.41 | FZTC01000012_1_165 or FZTC01000015_1_62 or FZTC01000015_1_66 or FZTC01000017_1_192 or FZTC01000022_1_248 | -
b-ketoacyl synthetase (C15:0) | 15 H+ + 10 NADPH + 5 Malonyl-acyl-carrierprotein- + Fatty Acid (n-C5:0 ACP) -> 5 H2O + 5 CO2 + 10 NADP + 5 ACP + pentadecanoyl-ACP (n-C15:0ACP) | cytosol | 2.3.1.179, 2.3.1.41 | FZTC01000012_1_165 or FZTC01000015_1_62 or FZTC01000015_1_66 or FZTC01000017_1_192 or FZTC01000022_1_248 | -
b-ketoacyl synthetase (Iso-C16:0) | 15 H+ + 10 NADPH + 5 Malonyl-acyl-carrierprotein- + Iso-C6:0 ACP -> 5 H2O + 5 CO2 + 10 NADP + 5 ACP + Iso-C16:0 ACP | cytosol | 2.3.1.179, 2.3.1.41 | FZTC01000012_1_165 or FZTC01000015_1_62 or FZTC01000015_1_66 or FZTC01000017_1_192 or FZTC01000022_1_248 | -
b-ketoacyl synthetase (C17:0) | 18 H+ + 12 NADPH + 6 Malonyl-acyl-carrierprotein- + Fatty Acid (n-C5:0 ACP) -> 6 H2O + 6 CO2 + 12 NADP + 6 ACP + heptadecanoyl-ACP (n-C17:0ACP) | cytosol | 2.3.1.179, 2.3.1.41 | FZTC01000012_1_165 or FZTC01000015_1_62 or FZTC01000015_1_66 or FZTC01000017_1_192 or FZTC01000022_1_248 | -
(3R)-3-Hydroxybutanoyl-[acyl-carrier-protein] hydro-lyase | (R)-3-Hydroxybutanoyl-[acyl-carrier protein] -> H2O + But-2-enoyl-[acyl-carrier protein] | cytosol | 4.2.1.59 | FZTC01000014_1_346 or FZTC01000015_1_914 | -
Butyryl-[acyl-carrier protein]:malonyl-CoA C-acyltransferase(decarboxylating, oxoacyl- and enoyl-reducing) | H+ + NADH + But-2-enoyl-[acyl-carrier protein] -> NAD + Butyryl-ACP | cytosol | 1.3.1.9 | FZTC01000017_1_367 or FZTC01000020_1_99 or FZTC01000034_1_26 | -
3-hydroxyacyl-[acyl-carrier-protein] dehydratase (n-C4:0) | (R)-3-Hydroxyacyl-[acyl-carrier protein] <-> H2O + But-2-enoyl-[acyl-carrier protein] | cytosol | 4.2.1.59 | FZTC01000014_1_346 or FZTC01000015_1_914 | -
(3R)-3-Hydroxybutanoyl-[acyl-carrier-protein] hydro-lyase | D-3-Hydroxyhexanoyl-[acp] <-> H2O + (2E)-Hexenoyl-[acp] | cytosol | 4.2.1.59 | FZTC01000014_1_346 or FZTC01000015_1_914 or FZTC01000020_1_99 or FZTC01000034_1_26 | -
Hexanoyl-[acyl-carrier protein]:malonyl-CoA C-acyltransferase(decarboxylating, oxoacyl- and enoyl-reducing) | H+ + NADH + (2E)-Hexenoyl-[acp] -> NAD + Hexanoyl-ACP | cytosol | 1.3.1.9 | FZTC01000017_1_367 or FZTC01000020_1_99 or FZTC01000034_1_26 | -
(3R)-3-Hydroxypalmitoyl-[acyl-carrier-protein] hydro-lyase | R-3-hydroxypalmitoyl-acyl-carrierprotein- <-> H2O + (2E)-Hexadecenoyl-[acp] | cytosol | 4.2.1.59 | FZTC01000014_1_346 or FZTC01000015_1_914 or FZTC01000020_1_99 or FZTC01000034_1_26 | -
Hexadecanoyl-[acyl-carrier protein]:malonyl-CoA C-acyltransferase(decarboxylating, oxoacyl- and enoyl-reducing) | H+ + NADH + (2E)-Hexadecenoyl-[acp] -> NAD + hexadecanoyl-acp | cytosol | 1.3.1.9 | FZTC01000017_1_367 or FZTC01000020_1_99 or FZTC01000034_1_26 | -
trans hexadecenoyl-[acp] reductase | H+ + NADH + (2E)-Hexadecenoyl-[acp] -> NAD + Palmitoyl-ACP | cytosol | 1.3.1.9 | FZTC01000017_1_367 | -
(3R)-3-Hydroxybutanoyl-[acyl-carrier-protein] hydro-lyase | (R)-3-Hydroxyoctanoyl-[acyl-carrier protein] -> H2O + (2E)-Octenoyl-[acp] | cytosol | 4.2.1.59 | FZTC01000014_1_346 or FZTC01000015_1_914 or FZTC01000020_1_99 or FZTC01000034_1_26 | -
Octanoyl-[acyl-carrier protein]:malonyl-CoA C-acyltransferase(decarboxylating, oxoacyl- and enoyl-reducing) | H+ + NADH + (2E)-Octenoyl-[acp] -> NAD + Octanoyl-ACP | cytosol | 1.3.1.9 | FZTC01000017_1_367 or FZTC01000020_1_99 or FZTC01000034_1_26 | -
(3R)-3-Hydroxypalmitoyl-[acyl-carrier-protein] hydro-lyase | HMA <-> H2O + (2E)-Tetradecenoyl-[acp] | cytosol | 4.2.1.59 | FZTC01000014_1_346 or FZTC01000015_1_914 or FZTC01000020_1_99 or FZTC01000034_1_26 | -
Tetradecanoyl-[acyl-carrier protein]:malonyl-CoA C-acyltransferase(decarboxylating, oxoacyl- and enoyl-reducing) | H+ + NADH + (2E)-Tetradecenoyl-[acp] -> NAD + Myristoyl-ACP | cytosol | 1.3.1.9 | FZTC01000017_1_367 or FZTC01000020_1_99 or FZTC01000034_1_26 | -
4-methyl-3-oxo-hexanoyl-ACP:NADP+ oxidoreductase | H+ + NADPH + 4-methyl-3-oxo-hexanoyl-ACP <-> NADP + 4-methyl-3-hydroxy-hexanoyl-ACP | cytosol | 1.1.1.100 | FZTC01000017_1_190 or FZTC01000034_1_28 | -
6-methyl-3-oxo-octanoyl-ACP:NADP+ oxidoreductase | H+ + NADPH + 6-methyl-3-oxo-octanoyl-ACP <-> NADP + 6-methyl-3-hydroxy-octanoyl-ACP | cytosol | 1.1.1.100 | FZTC01000017_1_190 or FZTC01000034_1_28 | -
8-methyl-3-oxo-decanoyl-ACP:NADP+ oxidoreductase | H+ + NADPH + 8-methyl-3-oxo-decanoyl-ACP <-> NADP + 8-methyl-3-hydroxy-decanoyl-ACP | cytosol | 1.1.1.100 | FZTC01000017_1_190 or FZTC01000034_1_28 | -
10-methyl-3-oxo-dodecanoyl-ACP:NADP+ oxidoreductase | H+ + NADPH + 10-methyl-3-oxo-dodecanoyl-ACP <-> NADP + 10-methyl-3-hydroxy-dodecanoyl-ACP | cytosol | 1.1.1.100 | FZTC01000017_1_190 or FZTC01000034_1_28 | -
12-methyl-3-oxo-tetra-decanoyl-ACP:NADP+ oxidoreductase | H+ + NADPH + 12-methyl-3-oxo-tetra-decanoyl-ACP <-> NADP + 12-methyl-3-hydroxy-tetra-decanoyl-ACP | cytosol | 1.1.1.100 | FZTC01000017_1_190 or FZTC01000034_1_28 | -
14-methyl-3-oxo-hexa-decanoyl-ACP:NADP+ oxidoreductase | H+ + NADPH + 14-methyl-3-oxo-hexa-decanoyl-ACP <-> NADP + 14-methyl-3-hydroxy-hexa-decanoyl-ACP | cytosol | 1.1.1.100 | FZTC01000017_1_190 or FZTC01000034_1_28 | -
5-methyl-3-oxo-hexanoyl-ACP:NADP+ oxidoreductase | H+ + NADPH + 5-methyl-3-oxo-hexanoyl-ACP <-> NADP + 5-methyl-3-hydroxy-hexanoyl-ACP | cytosol | 1.1.1.100 | FZTC01000017_1_190 or FZTC01000034_1_28 | -
7-methyl-3-oxo-octanoyl-ACP:NADP+ oxidoreductase | H+ + NADPH + 7-methyl-3-oxo-octanoyl-ACP <-> NADP + 7-methyl-3-hydroxy-octanoyl-ACP | cytosol | 1.1.1.100 | FZTC01000017_1_190 or FZTC01000034_1_28 | -
9-methyl-3-oxo-decanoyl-ACP:NADP+ oxidoreductase | H+ + NADPH + 9-methyl-3-oxo-decanoyl-ACP <-> NADP + 9-methyl-3-hydroxy-decanoyl-ACP | cytosol | 1.1.1.100 | FZTC01000017_1_190 or FZTC01000034_1_28 | -
11-methyl-3-oxo-dodecanoyl-ACP:NADP+ oxidoreductase | H+ + NADPH + 11-methyl-3-oxo-dodecanoyl-ACP <-> NADP + 11-methyl-3-hydroxy-dodecanoyl-ACP | cytosol | 1.1.1.100 | FZTC01000017_1_190 or FZTC01000034_1_28 | -
13-methyl-3-oxo-tetra-decanoyl-ACP:NADP+ oxidoreductase | H+ + NADPH + 13-methyl-3-oxo-tetra-decanoyl-ACP <-> NADP + 13-methyl-3-hydroxy-tetra-decanoyl-ACP | cytosol | 1.1.1.100 | FZTC01000017_1_190 or FZTC01000034_1_28 | -
15-methyl-3-oxo-hexa-decanoyl-ACP:NADP+ oxidoreductase | H+ + NADPH + 15-methyl-3-oxo-hexa-decanoyl-ACP <-> NADP + 15-methyl-3-hydroxy-hexa-decanoyl-ACP | cytosol | 1.1.1.100 | FZTC01000017_1_190 or FZTC01000034_1_28 | -
4-methyl-3-oxo-pentanoyl-ACP:NADP+ oxidoreductase | H+ + NADPH + 4-methyl-3-oxo-pentanoyl-ACP <-> NADP + 4-methyl-3-hydroxy-pentanoyl-ACP | cytosol | 1.1.1.100 | FZTC01000017_1_190 or FZTC01000034_1_28 | -
6-methyl-3-oxo-heptanoyl-ACP:NADP+ oxidoreductase | H+ + NADPH + 6-methyl-3-oxo-heptanoyl-ACP <-> NADP + 6-methyl-3-hydroxy-heptanoyl-ACP | cytosol | 1.1.1.100 | FZTC01000017_1_190 or FZTC01000034_1_28 | -
8-methyl-3-oxo-nonanoyl-ACP:NADP+ oxidoreductase | H+ + NADPH + 8-methyl-3-oxo-nonanoyl-ACP <-> NADP + 8-methyl-3-hydroxy-nonanoyl-ACP | cytosol | 1.1.1.100 | FZTC01000017_1_190 or FZTC01000034_1_28 | -
10-methyl-3-oxo-undecanoyl-ACP:NADP+ oxidoreductase | H+ + NADPH + 10-methyl-3-oxo-undecanoyl-ACP <-> NADP + 10-methyl-3-hydroxy-undecanoyl-ACP | cytosol | 1.1.1.100 | FZTC01000017_1_190 or FZTC01000034_1_28 | -
12-methyl-3-oxo-tridecanoyl-ACP:NADP+ oxidoreductase | H+ + NADPH + 12-methyl-3-oxo-tridecanoyl-ACP <-> NADP + 12-methyl-3-hydroxy-tridecanoyl-ACP | cytosol | 1.1.1.100 | FZTC01000017_1_190 or FZTC01000034_1_28 | -
14-methyl-3-oxo-pentadecanoyl-ACP:NADP+ oxidoreductase | H+ + NADPH + 14-methyl-3-oxo-pentadecanoyl-ACP <-> NADP + 14-methyl-3-hydroxy-pentadecanoyl-ACP | cytosol | 1.1.1.100 | FZTC01000017_1_190 or FZTC01000034_1_28 | -
3-Hydroxyoctodecanoyl-ACP:NADP+ oxidoreductase | H+ + NADPH + 3-Oxooctodecanoyl-ACP <-> NADP + 3-Hydroxyoctodecanoyl-ACP | cytosol | 1.1.1.100 | FZTC01000017_1_190 or FZTC01000034_1_28 | -
acyl-[acyl-carrier-protein]:NAD+ oxidoreductase | H+ + NADH + trans-2,3-Dehydroacyl-[acyl-carrier protein] -> NAD + Acyl-[acyl-carrier protein] | cytosol | 1.3.1.9 | FZTC01000017_1_367 | -
S-Adenosyl-L-methionine:unsaturated-phospholipid methyltransferase (cyclizing) | S-Adenosyl-L-methionine + Phospholipid olefinic fatty acid -> H+ + S-Adenosyl-homocysteine + Phospholipid cyclopropane fatty acid | cytosol | 2.1.1.79 | FZTC01000019_1_6 or FZTC01000019_1_650 | -
(3R)-3-Hydroxypalmitoyl-[acyl-carrier protein] hydro-lyase | R-3-hydroxypalmitoyl-acyl-carrierprotein- <-> H2O + 2-Hexadecenoyl-[acyl-carrier protein] | cytosol | 4.2.1.59 | FZTC01000014_1_346 or FZTC01000015_1_914 | -
rxn07579 | H+ + NADH + (2E)-Octadecenoyl-[acp] -> NAD + Stearoyl-[acyl-carrier protein] | cytosol | 1.3.1.9 | FZTC01000017_1_367 | -
cyclopropane fatty acid synthase (Phosphatidylethanolamine, n-C16:0) | 2 S-Adenosyl-L-methionine + phosphatidylethanolamine dihexadec-9enoyl -> 3 H+ + 2 S-Adenosyl-homocysteine + cyclopropane phosphatidylethanolamine dihexadec-9,10-cyclo-anoyl | cytosol | 2.1.1.79 | FZTC01000019_1_6 or FZTC01000019_1_650 | -
cyclopropane fatty acid synthase (Phosphatidylglycerol, n-C16:0) | 2 S-Adenosyl-L-methionine + Phosphatidylglycerol dihexadec-9-enoyl -> 2 H+ + 2 S-Adenosyl-homocysteine + cyclopropane phosphatidylglycerol dihexadec-9,10-cyclo-anoyl | cytosol | 2.1.1.79 | FZTC01000019_1_6 or FZTC01000019_1_650 | -
cyclopropane fatty acid synthase (Phosphatidylethanolamine, n-C18:0) | 2 S-Adenosyl-L-methionine + phosphatidylethanolamine dioctadec-11-enoyl -> 3 H+ + 2 S-Adenosyl-homocysteine + cyclopropane phosphatidylethanolamine dioctadec-11,12-cyclo-anoyl | cytosol | 2.1.1.79 | FZTC01000019_1_6 or FZTC01000019_1_650 | -
cyclopropane fatty acid synthase (Phosphatidylglycerol, n-C18:0) | 2 S-Adenosyl-L-methionine + Phosphatidylglycerol dioctadec-11-enoyl -> 2 H+ + 2 S-Adenosyl-homocysteine + cyclopropane phosphatidylglycerol dioctadec-11,12-cyclo-anoyl | cytosol | 2.1.1.79 | FZTC01000019_1_6 or FZTC01000019_1_650 | -
6-O-mycolyl-trehalose-6-phosphatase | H2O + 6-O-mycolyl-trehalose-6-phosphate-c0 -> Phosphate + alpha,alpha'-Trehalose 6-mycolate | cytosol | 3.1.3.12 | FZTC01000020_1_182 | -
6-O-cis-methoxy-mycolyl-trehalose-6-phosphatase | H2O + 6-O-cis-methoxy-mycolyl-trehalose 6-phosphate -> Phosphate + trehalose-cis-methoxy-mono-mycolate | cytosol | 3.1.3.12 | FZTC01000020_1_182 | -
6-O-trans-methoxy-mycolyl-trehalose-6-phosphatase | H2O + 6-O-trans-methoxy-mycolyl-trehalose 6-phosphate -> Phosphate + trehalose-trans-methoxy-mono-mycolate | cytosol | 3.1.3.12 | FZTC01000020_1_182 | -
6-O-cis-keto-mycolyl-trehalose-6-phosphatase | H2O + 6-O-cis-keto-mycolyl-trehalose 6-phosphate -> Phosphate + trehalose-cis-keto-mono-mycolate | cytosol | 3.1.3.12 | FZTC01000020_1_182 | -
6-O-trans-keto-mycolyl-trehalose-6-phosphatase | H2O + 6-O-trans-keto-mycolyl-trehalose 6-phosphate -> Phosphate + trehalose-trans-keto-mono-mycolate | cytosol | 3.1.3.12 | FZTC01000020_1_182 | -

Subsystem: mycolate biosynthesis